Acinetobacter baumannii ATCC 17978 (ModelSEED/ProjectNotebooks): Phenylalanine, tyrosine and tryptophan biosynthesis
Organism: Acinetobacter baumannii ATCC 17978
20 reactions and 20 genes.
The model file names no subsystems; reactions are grouped by the subsystem or pathway that their identifiers have in BiGG, VMH, KEGG or MetaCyc, so a group may be only a fragment of its pathway.

1. Shikimate:NADP+ 5-oxidoreductase, EC 1.1.1.25, 1.1.1.282
   NADP + Shikimate <-> NADPH + 3-Dehydroshikimate + H+  (cytosol)
   Genes: peg_3216

2. 3-Dehydroshikimate hydro-lyase, EC 4.2.1.118
   3-Dehydroshikimate -> Protocatechuate + H2O  (cytosol)
   Genes: peg_1975

3. ATP:shikimate 3-phosphotransferase, EC 2.7.1.71
   ATP + Shikimate <-> 3-phosphoshikimate + ADP  (cytosol)
   Genes: peg_3294

4. Phosphoenolpyruvate:3-phosphoshikimate, EC 2.5.1.19
   Phosphoenolpyruvate + 3-phosphoshikimate <-> 5-O--1-Carboxyvinyl-3-phosphoshikimate + Phosphate + H+  (cytosol)
   Genes: peg_2386

5. 5-O-(1-Carboxyvinyl)-3-phosphoshikimate phosphate-lyase, EC 4.2.3.5
   5-O--1-Carboxyvinyl-3-phosphoshikimate -> Phosphate + Chorismate + H+  (cytosol)
   Genes: peg_1777

6. Chorismate pyruvate-lyase (amino-accepting), EC 4.1.3.27
   Chorismate + NH3 -> Anthranilate + H2O + Pyruvate + H+  (cytosol)
   Genes: peg_287 and peg_2460

7. N-(5-Phospho-D-ribosyl)anthranilate:pyrophosphate, EC 2.4.2.18
   Anthranilate + PRPP -> N-5-phosphoribosyl-anthranilate + PPi  (cytosol)
   Genes: peg_2463

8. N-(5-Phospho-beta-D-ribosyl)anthranilate ketol-isomerase, EC 5.3.1.24
   N-5-phosphoribosyl-anthranilate <-> 1-(2-carboxyphenylamino)-1-deoxyribulose 5-phosphate  (cytosol)
   Genes: peg_2973

9. 1-(2-Carboxyphenylamino)-1-deoxy-D-ribulose-5-phosphate, EC 4.1.1.48
   1-(2-carboxyphenylamino)-1-deoxyribulose 5-phosphate + H+ -> CO2 + H2O + Indoleglycerol phosphate  (cytosol)
   Genes: peg_2464

10. (1S,2R)-1-C-(indol-3-yl)glycerol 3-phosphate, EC 4.1.2.8, 4.2.1.20
   Indoleglycerol phosphate <-> indol + Glyceraldehyde3-phosphate  (cytosol)
   Genes: peg_2972 and peg_2967

11. L-Serine hydro-lyase (adding indoleglycerol-phosphate), EC 4.2.1.122, 4.2.1.20
   indol + L-Serine <-> L-Tryptophan + H2O  (cytosol)
   Genes: peg_2972 and peg_2967

12. Chorismate pyruvate-lyase (amino-accepting), EC 4.1.3.27
   Chorismate + L-Glutamine -> Anthranilate + L-Glutamate + Pyruvate + H+  (cytosol)
   Genes: peg_287 and peg_2460

13. Chorismate pyruvatemutase, EC 5.4.99.5
   Chorismate -> Prephenate  (cytosol)
   Genes: peg_2196 or peg_2387

14. Prephenate hydro-lyase (decarboxylating), EC 4.2.1.51, 4.2.1.91
   Prephenate + H+ -> Phenylpyruvate + CO2 + H2O  (cytosol)
   Genes: peg_2387

15. Prephenate:NAD+ oxidoreductase(decarboxylating), EC 1.3.1.12
   Prephenate + NAD -> NADH + CO2 + p-hydroxyphenylpyruvate  (cytosol)
   Genes: peg_2386

16. Prephenate:NADP+ oxidoreductase(decarboxylating), EC 1.3.1.13
   NADP + Prephenate -> NADPH + CO2 + p-hydroxyphenylpyruvate  (cytosol)
   Genes: peg_2386

17. Quinate:pyrroloquinoline-quinone 5-oxidoreductase, EC 1.1.5.8, 1.1.99.25
   Quinate + Pyrroloquinoline-quinone -> PQQH2 + 5-Dehydroquinate  (cytosol)
   Genes: peg_1973

18. 3-Dehydroquinate hydro-lyase, EC 4.2.1.10
   5-Dehydroquinate -> 3-Dehydroshikimate + H2O  (cytosol)
   Genes: peg_2099 or peg_1976

19. Phosphoenolpyruvate:D-erythrose-4-phosphate, EC 2.5.1.54, 4.1.2.15
   D-Erythrose4-phosphate + Phosphoenolpyruvate + H2O -> DAHP + Phosphate + H+  (cytosol)
   Genes: peg_2002 or peg_2387 or peg_1744

20. 2-Dehydro-3-deoxy-D-arabino-heptonate 7-phosphate phosphate-lyase, EC 4.2.3.4
   DAHP -> Phosphate + H+ + 5-Dehydroquinate  (cytosol)
   Genes: peg_3293

Genes: peg_287, peg_2460, peg_2463, peg_2464, peg_2973, peg_2387, peg_2386, peg_2196, peg_1777, peg_2972, peg_2967, peg_3216, peg_3294, peg_2099, peg_1976, peg_1973, peg_3293, peg_2002, peg_1744, peg_1975